One carbon pool by folate in an organism or community that the file does not name
Subsystem of FNEB7-bin-1_model_KBase_model (celawson87/reverseEcology), a genome-scale metabolic model of an organism or community that the file does not name. It holds 8 reactions and 5 genes.
The model file names no subsystems; reactions are grouped by the subsystem or pathway that their identifiers have in BiGG, VMH, KEGG or MetaCyc, so a group may be only a fragment of its pathway.

- NADP + 5-Methyltetrahydrofolate <-> NADPH + H+ + 5-10-Methylenetetrahydrofolate in the cytosol_0. 5-methyltetrahydrofolate:NADP+ oxidoreductase (EC 1.5.1.20), encoded by FNEB7-bin-1.genome.CDS.2846.
- NADP + 5-10-Methylenetetrahydrofolate <-> NADPH + 5-10-Methenyltetrahydrofolate in the cytosol_0. 5,10-methylenetetrahydrofolate:NADP+ oxidoreductase (EC 1.5.1.5), encoded by (FNEB7-bin-1.genome.CDS.2229) and (FNEB7-bin-1.genome.CDS.2229).
- H2O + 5-10-Methenyltetrahydrofolate <-> H+ + 10-Formyltetrahydrofolate in the cytosol_0. 5,10-Methenyltetrahydrofolate 5-hydrolase(decyclizing) (EC 3.5.4.9), encoded by (FNEB7-bin-1.genome.CDS.2229) and (FNEB7-bin-1.genome.CDS.2229).
- 2 H+ + Tetrahydrofolate + N-Formyl-GAR <-> H2O + 5-10-Methenyltetrahydrofolate + GAR in the cytosol_0. rxn03005 (EC 2.1.2.2), encoded by FNEB7-bin-1.genome.CDS.2227.
- H2O + 5-10-Methenyltetrahydrofolate <-> H+ + 5-Formyltetrahydrofolate in the cytosol_0. S Aminomethyldihydrolipoylprotein 6S tetrahydrofolate aminomethyltransferase ammonia forming (EC 2.1.2.10), encoded by FNEB7-bin-1.genome.CDS.2227.
- L-Glutamate + 5-Formyltetrahydrofolate <-> H+ + Tetrahydrofolate + N-Formyl-L-glutamate in the cytosol_0. 5-Formyltetrahydrofolate:L-glutamate N-formiminotransferase (EC 2.1.2.5), encoded by FNEB7-bin-1.genome.CDS.1926.
- ATP + 5-Formyltetrahydrofolate -> ADP + Phosphate + 5-10-Methenyltetrahydrofolate in the cytosol_0. 5-Formyltetrahydrofolate cyclo-ligase (ADP-forming) (EC 6.3.3.2), encoded by FNEB7-bin-1.genome.CDS.2396.
- NAD + 5-Methyltetrahydrofolate <-> NADH + H+ + 5-10-Methylenetetrahydrofolate in the cytosol_0. 5-methyltetrahydrofolate:NAD+ oxidoreductase (EC 1.5.1.20), encoded by FNEB7-bin-1.genome.CDS.2846.